# Biosynthesis of cofactors - Verrucomicrobia bacterium S94
KEGG pathway vbs01240
Organism: Verrucomicrobia bacterium S94 (Prokaryotes > Bacteria > Verrucomicrobiota > unclassified Verrucomicrobia)
Genes are placed on KEGG's reference pathway by orthology. The organism may not use every step.
Class: Pathway map

[Pimeloyl-ACP biosynthesis, BioC-BioH pathway, malonyl-ACP => pimeloyl-ACP (module M00572, complete in this genome)]
(1) Malonyl-[acyl-carrier protein] => Malonyl-[acp] methyl ester. S-Adenosyl-L-methionine + Malonyl-[acyl-carrier protein] <=> S-Adenosyl-L-homocysteine + Malonyl-[acp] methyl ester (R09543, EC 2.1.1.197). Catalysed by malonyl-CoA O-methyltransferase: EGM51_13745.
(2) Malonyl-[acp] methyl ester => 3-Ketoglutaryl-[acp] methyl ester. Malonyl-[acp] methyl ester + Malonyl-[acyl-carrier protein] <=> 3-Ketoglutaryl-[acp] methyl ester + CO2 + Acyl-carrier protein (R10115, EC 2.3.1.179). Catalysed by 3-oxoacyl-[acyl-carrier-protein] synthase II: fabF (EGM51_03565), EGM51_13815.
(3) 3-Ketoglutaryl-[acp] methyl ester => 3-Hydroxyglutaryl-[acp] methyl ester. 3-Ketoglutaryl-[acp] methyl ester + NADPH + H+ <=> 3-Hydroxyglutaryl-[acp] methyl ester + NADP+ (R10116, EC 1.1.1.100). Catalysed by 3-oxoacyl-[acyl-carrier protein] reductase: fabG (EGM51_03555), EGM51_13675.
(4) 3-Hydroxyglutaryl-[acp] methyl ester => Enoylglutaryl-[acp] methyl ester. 3-Hydroxyglutaryl-[acp] methyl ester <=> Enoylglutaryl-[acp] methyl ester + H2O (R10117, EC 4.2.1.59). Catalysed by 3-hydroxyacyl-[acyl-carrier-protein] dehydratase: fabZ (EGM51_12480).
(5) Enoylglutaryl-[acp] methyl ester => Glutaryl-[acp] methyl ester. Enoylglutaryl-[acp] methyl ester + NADPH + H+ <=> Glutaryl-[acp] methyl ester + NADP+ (R10118, EC 1.3.1.10). Catalysed by enoyl-[acyl-carrier protein] reductase I: EGM51_10895.
(6) Glutaryl-[acp] methyl ester => 3-Ketopimeloyl-[acp] methyl ester. Glutaryl-[acp] methyl ester + Malonyl-[acyl-carrier protein] <=> 3-Ketopimeloyl-[acp] methyl ester + CO2 + Acyl-carrier protein (R10119, EC 2.3.1.179). Catalysed by 3-oxoacyl-[acyl-carrier-protein] synthase II: fabF, EGM51_13815.
(7) 3-Ketopimeloyl-[acp] methyl ester => 3-Hydroxypimeloyl-[acp] methyl ester. 3-Ketopimeloyl-[acp] methyl ester + NADPH + H+ <=> 3-Hydroxypimeloyl-[acp] methyl ester + NADP+ (R10120, EC 1.1.1.100). Catalysed by 3-oxoacyl-[acyl-carrier protein] reductase: fabG, EGM51_13675.
(8) 3-Hydroxypimeloyl-[acp] methyl ester => Enoylpimeloyl-[acp] methyl ester. 3-Hydroxypimeloyl-[acp] methyl ester <=> Enoylpimeloyl-[acp] methyl ester + H2O (R10121, EC 4.2.1.59). Catalysed by 3-hydroxyacyl-[acyl-carrier-protein] dehydratase: fabZ.
(9) Enoylpimeloyl-[acp] methyl ester => Pimeloyl-[acyl-carrier protein] methyl ester. Enoylpimeloyl-[acp] methyl ester + NADPH + H+ <=> Pimeloyl-[acyl-carrier protein] methyl ester + NADP+ (R10122, EC 1.3.1.10). Catalysed by enoyl-[acyl-carrier protein] reductase I: EGM51_10895.
(10) Pimeloyl-[acyl-carrier protein] methyl ester => Pimeloyl-[acyl-carrier protein]. Pimeloyl-[acyl-carrier protein] methyl ester + H2O <=> Pimeloyl-[acyl-carrier protein] + Methanol (R09725, EC 3.1.1.85). Catalysed by pimeloyl-[acyl-carrier protein] methyl ester esterase: EGM51_13690.

[Thiamine biosynthesis, prokaryotes, AIR (+ DXP/tyrosine) => TMP/TPP (module M00127, complete in this genome)]
(1) Sulfur-carrier protein => Adenylyl-[sulfur-carrier protein]. Sulfur-carrier protein + ATP <=> Adenylyl-[sulfur-carrier protein] + Diphosphate (R07459, EC 2.7.7.73). Catalysed by sulfur carrier protein ThiS adenylyltransferase: thiF (EGM51_15070).
(2) Adenylyl-[sulfur-carrier protein] => Thiocarboxy-[sulfur-carrier protein]. [Enzyme]-S-sulfanylcysteine + Adenylyl-[sulfur-carrier protein] + Reduced acceptor <=> AMP + Thiocarboxy-[sulfur-carrier protein] + [Enzyme]-cysteine + Acceptor (R07461, EC 2.8.1.4). Catalysed by tRNA uracil 4-sulfurtransferase: thiI (EGM51_04375).
(3) New starting compound: L-Tyrosine => Iminoglycine. L-Tyrosine + S-Adenosyl-L-methionine + Reduced acceptor <=> Iminoglycine + 4-Cresol + 5'-Deoxyadenosine + L-Methionine + Acceptor (R10246, EC 4.1.99.19). Catalysed by 2-iminoacetate synthase: hydG (EGM51_06760), thiH (EGM51_16710).
(4) 1-Deoxy-D-xylulose 5-phosphate + Iminoglycine + Thiocarboxy-[sulfur-carrier protein] => 2-[(2R,5Z)-2-Carboxy-4-methylthiazol-5(2H)-ylidene]ethyl phosphate. 1-Deoxy-D-xylulose 5-phosphate + Iminoglycine + Thiocarboxy-[sulfur-carrier protein] <=> 2-[(2R,5Z)-2-Carboxy-4-methylthiazol-5(2H)-ylidene]ethyl phosphate + Sulfur-carrier protein + 2 H2O (R10247, EC 2.8.1.10). Catalysed by thiazole synthase: EGM51_16715.
(5) 2-[(2R,5Z)-2-Carboxy-4-methylthiazol-5(2H)-ylidene]ethyl phosphate => 2-(2-Carboxy-4-methylthiazol-5-yl)ethyl phosphate. Reaction R09977. No gene is listed for this step.
(6) New starting compound: Aminoimidazole ribotide => 4-Amino-2-methyl-5-(phosphooxymethyl)pyrimidine. Aminoimidazole ribotide + S-Adenosyl-L-methionine <=> 4-Amino-2-methyl-5-(phosphooxymethyl)pyrimidine + 5'-Deoxyadenosine + L-Methionine + Formate + CO (R03472, EC 4.1.99.17). Catalysed by phosphomethylpyrimidine synthase: thiC (EGM51_02060), thiC (EGM51_10905).
(7) 4-Amino-2-methyl-5-(phosphooxymethyl)pyrimidine => 4-Amino-5-hydroxymethyl-2-methylpyrimidine diphosphate. ATP + 4-Amino-2-methyl-5-(phosphooxymethyl)pyrimidine <=> ADP + 4-Amino-5-hydroxymethyl-2-methylpyrimidine diphosphate (R04509, EC 2.7.4.7). Catalysed by hydroxymethylpyrimidine/phosphomethylpyrimidine kinase: thiD (EGM51_02775).
(8) 4-Amino-5-hydroxymethyl-2-methylpyrimidine diphosphate + 2-(2-Carboxy-4-methylthiazol-5-yl)ethyl phosphate => Thiamin monophosphate. 4-Amino-5-hydroxymethyl-2-methylpyrimidine diphosphate + 2-(2-Carboxy-4-methylthiazol-5-yl)ethyl phosphate <=> Thiamin monophosphate + Diphosphate + CO2 (R10712, EC 2.5.1.3). Catalysed by thiamine-phosphate pyrophosphorylase: thiE (EGM51_09480), thiE (EGM51_10930).
(9) Thiamin monophosphate => Thiamin diphosphate. ATP + Thiamin monophosphate <=> ADP + Thiamin diphosphate (R00617, EC 2.7.4.16). Catalysed by thiamine-monophosphate kinase: EGM51_06675.

[Tetrahydrofolate biosynthesis, GTP => THF (module M00126, complete in this genome)]
(1) GTP => Formamidopyrimidine nucleoside triphosphate. GTP + H2O <=> Formamidopyrimidine nucleoside triphosphate (R00428, EC 3.5.4.16). Catalysed by GTP cyclohydrolase IA: folE (EGM51_07795).
(2) Formamidopyrimidine nucleoside triphosphate => 2,5-Diaminopyrimidine nucleoside triphosphate. Formamidopyrimidine nucleoside triphosphate + H2O <=> 2,5-Diaminopyrimidine nucleoside triphosphate + Formate (R05046, EC 3.5.4.16). Catalysed by GTP cyclohydrolase IA: folE.
(3) 2,5-Diaminopyrimidine nucleoside triphosphate <=> 2,5-Diamino-6-(5'-triphosphoryl-3',4'-trihydroxy-2'-oxopentyl)-amino-4-oxopyrimidine (R05048, EC 3.5.4.16). Catalysed by GTP cyclohydrolase IA: folE.
(4) 2,5-Diamino-6-(5'-triphosphoryl-3',4'-trihydroxy-2'-oxopentyl)-amino-4-oxopyrimidine => 7,8-Dihydroneopterin 3'-triphosphate. 7,8-Dihydroneopterin 3'-triphosphate + H2O <=> 2,5-Diamino-6-(5'-triphosphoryl-3',4'-trihydroxy-2'-oxopentyl)-amino-4-oxopyrimidine (R04639, EC 3.5.4.16). Catalysed by GTP cyclohydrolase IA: folE.
(5) 7,8-Dihydroneopterin 3'-triphosphate => Dihydroneopterin phosphate. Reaction R04638. No gene is listed for this step.
(6) Dihydroneopterin phosphate => 7,8-Dihydroneopterin. Reaction R04621. No gene is listed for this step.
  Alternative to steps 5-6: 7,8-Dihydroneopterin 3'-triphosphate => 7,8-Dihydroneopterin. 7,8-Dihydroneopterin 3'-triphosphate + 3 H2O <=> 7,8-Dihydroneopterin + 3 Orthophosphate (R04620, EC 3.1.3.1). Catalysed by alkaline phosphatase: EGM51_01445, EGM51_11535; alkaline phosphatase D: EGM51_05370.
(7) 7,8-Dihydroneopterin => 6-(Hydroxymethyl)-7,8-dihydropterin. 7,8-Dihydroneopterin <=> Glycolaldehyde + 6-(Hydroxymethyl)-7,8-dihydropterin (R03504, EC 4.1.2.25). Catalysed by 7,8-dihydroneopterin aldolase/epimerase/oxygenase: folB (EGM51_03480).
(8) 6-(Hydroxymethyl)-7,8-dihydropterin => 6-Hydroxymethyl-7,8-dihydropterin diphosphate. ATP + 6-(Hydroxymethyl)-7,8-dihydropterin <=> AMP + 6-Hydroxymethyl-7,8-dihydropterin diphosphate (R03503, EC 2.7.6.3). Catalysed by 2-amino-4-hydroxy-6-hydroxymethyldihydropteridine diphosphokinase: folK (EGM51_02345).
(9) From the product of step 7: 6-(Hydroxymethyl)-7,8-dihydropterin => Dihydropteroate. 6-(Hydroxymethyl)-7,8-dihydropterin + 4-Aminobenzoate <=> Dihydropteroate + H2O (R03066, EC 2.5.1.15). Catalysed by dihydropteroate synthase: folP (EGM51_14750).
(10) From the product of step 8: 6-Hydroxymethyl-7,8-dihydropterin diphosphate => Dihydropteroate. 6-Hydroxymethyl-7,8-dihydropterin diphosphate + 4-Aminobenzoate <=> Diphosphate + Dihydropteroate (R03067, EC 2.5.1.15). Catalysed by dihydropteroate synthase: folP.
(11) Dihydropteroate => Dihydrofolate. ATP + Dihydropteroate + L-Glutamate <=> ADP + Orthophosphate + Dihydrofolate (R02237, EC 6.3.2.12, 6.3.2.17). Catalysed by dihydrofolate synthase / folylpolyglutamate synthase: EGM51_12585.
(12) Dihydrofolate <=> Tetrahydrofolate. Tetrahydrofolate + NAD+ <=> Dihydrofolate + NADH + H+ (R00936, EC 1.5.1.3). Catalysed by dihydrofolate reductase: EGM51_14185. Alternatively: Tetrahydrofolate + NADP+ <=> Dihydrofolate + NADPH + H+ (R00939, EC 1.5.1.3). Catalysed by dihydrofolate reductase: EGM51_14185.

[NAD biosynthesis, aspartate => quinolinate => NAD (module M00115, complete in this genome)]
(1) L-Aspartate => Iminoaspartate. L-Aspartate + Oxygen <=> Iminoaspartate + Hydrogen peroxide (R00481, EC 1.4.3.16). Catalysed by L-aspartate oxidase: EGM51_09225.
(2) Iminoaspartate => Quinolinate. Quinolinate + 2 H2O + Orthophosphate <=> Iminoaspartate + Glycerone phosphate (R04292, EC 2.5.1.72). Catalysed by quinolinate synthase: nadA (EGM51_06520).
(3) Quinolinate => Nicotinate D-ribonucleotide. Nicotinate D-ribonucleotide + Diphosphate + CO2 <=> Quinolinate + 5-Phospho-alpha-D-ribose 1-diphosphate (R03348, EC 2.4.2.19). Catalysed by nicotinate-nucleotide pyrophosphorylase (carboxylating): nadC (EGM51_08555).
(4) Nicotinate D-ribonucleotide => Deamino-NAD+. ATP + Nicotinate D-ribonucleotide <=> Diphosphate + Deamino-NAD+ (R03005, EC 2.7.7.18). Catalysed by nicotinate-nucleotide adenylyltransferase: EGM51_09130.
(5) Deamino-NAD+ => NAD+. ATP + Deamino-NAD+ + L-Glutamine + H2O <=> AMP + Diphosphate + NAD+ + L-Glutamate (R00257, EC 6.3.5.1). Catalysed by NAD+ synthase (glutamine-hydrolysing): EGM51_06965.

[Coenzyme A biosynthesis, pantothenate => CoA (module M00120, complete in this genome)]
(1) Pantothenate => D-4'-Phosphopantothenate. ATP + Pantothenate <=> ADP + D-4'-Phosphopantothenate (R03018, EC 2.7.1.33). Catalysed by type III pantothenate kinase: EGM51_08550.
(2) D-4'-Phosphopantothenate => (R)-4'-Phosphopantothenoyl-L-cysteine. CTP + D-4'-Phosphopantothenate + L-Cysteine <=> CMP + Diphosphate + (R)-4'-Phosphopantothenoyl-L-cysteine (R04231, EC 6.3.2.5). Catalysed by phosphopantothenoylcysteine decarboxylase / phosphopantothenate---cysteine ligase: EGM51_06575.
(3) (R)-4'-Phosphopantothenoyl-L-cysteine => Pantetheine 4'-phosphate. (R)-4'-Phosphopantothenoyl-L-cysteine <=> Pantetheine 4'-phosphate + CO2 (R03269, EC 4.1.1.36). Catalysed by phosphopantothenoylcysteine decarboxylase: EGM51_06570; phosphopantothenoylcysteine decarboxylase / phosphopantothenate---cysteine ligase: EGM51_06575.
(4) Pantetheine 4'-phosphate => Dephospho-CoA. ATP + Pantetheine 4'-phosphate <=> Diphosphate + Dephospho-CoA (R03035, EC 2.7.7.3). Catalysed by pantetheine-phosphate adenylyltransferase: EGM51_16010.
(5) Dephospho-CoA => CoA. ATP + Dephospho-CoA <=> ADP + CoA (R00130, EC 2.7.1.24). Catalysed by dephospho-CoA kinase: EGM51_03450.

[Biotin biosynthesis, pimeloyl-ACP/CoA => biotin (module M00123, complete in this genome)]
(1) Pimeloyl-[acyl-carrier protein] => 8-Amino-7-oxononanoate. Pimeloyl-[acyl-carrier protein] + L-Alanine <=> 8-Amino-7-oxononanoate + Acyl-carrier protein + CO2 (R10124, EC 2.3.1.47). Catalysed by 8-amino-7-oxononanoate synthase: bioF (EGM51_13685).
(2) New starting compound: Pimeloyl-CoA => 8-Amino-7-oxononanoate. Pimeloyl-CoA + L-Alanine <=> 8-Amino-7-oxononanoate + CoA + CO2 (R03210, EC 2.3.1.47). Catalysed by 8-amino-7-oxononanoate synthase: bioF.
(3) 8-Amino-7-oxononanoate => 7,8-Diaminononanoate. S-Adenosyl-L-methionine + 8-Amino-7-oxononanoate <=> S-Adenosyl-4-methylthio-2-oxobutanoate + 7,8-Diaminononanoate (R03231, EC 2.6.1.62). Catalysed by adenosylmethionine---8-amino-7-oxononanoate aminotransferase: EGM51_13025.
(4) 7,8-Diaminononanoate => Dethiobiotin. ATP + 7,8-Diaminononanoate + CO2 <=> ADP + Orthophosphate + Dethiobiotin (R03182, EC 6.3.3.3). Catalysed by dethiobiotin synthetase: bioD (EGM51_13760).
(5) Dethiobiotin => Biotin. Dethiobiotin + Sulfur donor + 2 S-Adenosyl-L-methionine + 2 e- + 2 H+ <=> Biotin + 2 L-Methionine + 2 5'-Deoxyadenosine (R01078, EC 2.8.1.6). Catalysed by biotin synthase: hydE (EGM51_06755), bioB (EGM51_10910), bioB (EGM51_14155).

[C1-unit interconversion, eukaryotes (module M00141, complete in this genome)]
(1) Tetrahydrofolate => 5,10-Methylenetetrahydrofolate. 5,10-Methylenetetrahydrofolate + Glycine + H2O <=> Tetrahydrofolate + L-Serine (R00945, EC 2.1.2.1). Catalysed by glycine hydroxymethyltransferase: rpiB (EGM51_17435).
(2) 5,10-Methylenetetrahydrofolate <=> 5,10-Methenyltetrahydrofolate. 5,10-Methylenetetrahydrofolate + NADP+ <=> 5,10-Methenyltetrahydrofolate + NADPH (R01220, EC 1.5.1.5). Catalysed by methylenetetrahydrofolate dehydrogenase (NADP+) / methenyltetrahydrofolate cyclohydrolase / formyltetrahydrofolate synthetase: EGM51_03045; methylenetetrahydrofolate dehydrogenase (NADP+) / methenyltetrahydrofolate cyclohydrolase: EGM51_03060, folD (EGM51_07735).
(3) 5,10-Methenyltetrahydrofolate <=> 10-Formyltetrahydrofolate. 5,10-Methenyltetrahydrofolate + H2O <=> 10-Formyltetrahydrofolate + H+ (R01655, EC 3.5.4.9). Catalysed by methylenetetrahydrofolate dehydrogenase (NADP+) / methenyltetrahydrofolate cyclohydrolase / formyltetrahydrofolate synthetase: EGM51_03045; methylenetetrahydrofolate dehydrogenase (NADP+) / methenyltetrahydrofolate cyclohydrolase: EGM51_03060, folD.
(4) 10-Formyltetrahydrofolate => Tetrahydrofolate. Tetrahydrofolate + Formate + ATP <=> ADP + Orthophosphate + 10-Formyltetrahydrofolate (R00943, EC 6.3.4.3). Catalysed by methylenetetrahydrofolate dehydrogenase (NADP+) / methenyltetrahydrofolate cyclohydrolase / formyltetrahydrofolate synthetase: EGM51_03045.

[Lipoic acid biosynthesis, plants and bacteria, octanoyl-ACP => dihydrolipoyl-E2/H (module M00881, complete in this genome)]
(1) Octanoyl-[acp] => [Lipoyl-carrier protein E2]-N6-octanoyl-L-lysine. Octanoyl-[acp] + Lipoyl-carrier protein E2 <=> [Lipoyl-carrier protein E2]-N6-octanoyl-L-lysine + Acyl-carrier protein (R12427, EC 2.3.1.181). Catalysed by lipoyl(octanoyl) transferase: EGM51_02385, EGM51_02390.
(2) [Lipoyl-carrier protein E2]-N6-octanoyl-L-lysine => Enzyme N6-(dihydrolipoyl)lysine. [Lipoyl-carrier protein E2]-N6-octanoyl-L-lysine + [Fe-S] cluster scaffold protein carrying a [4Fe-4S]2+ cluster + 2 S-Adenosyl-L-methionine + 2 Reduced [2Fe-2S] ferredoxin + 8 H+ <=> Enzyme N6-(dihydrolipoyl)lysine + [Fe-S] cluster scaffold protein + 2 Hydrogen sulfide + 4 Fe2+ + 2 L-Methionine + 2 5'-Deoxyadenosine + 2 Oxidized [2Fe-2S] ferredoxin (R12423, EC 2.8.1.8). Catalysed by lipoyl synthase: lipA (EGM51_07085).
(3) From the substrate of step 1: Octanoyl-[acp] => [Glycine cleavage system H]-N6-octanoyl-L-lysine. Octanoyl-[acp] + Glycine cleavage system H <=> [Glycine cleavage system H]-N6-octanoyl-L-lysine + Acyl-carrier protein (R12428, EC 2.3.1.181). Catalysed by lipoyl(octanoyl) transferase: EGM51_02385, EGM51_02390.
(4) [Glycine cleavage system H]-N6-octanoyl-L-lysine => Dihydrolipoylprotein. [Glycine cleavage system H]-N6-octanoyl-L-lysine + [Fe-S] cluster scaffold protein carrying a [4Fe-4S]2+ cluster + 2 S-Adenosyl-L-methionine + 2 Reduced [2Fe-2S] ferredoxin + 8 H+ <=> Dihydrolipoylprotein + [Fe-S] cluster scaffold protein + 2 Hydrogen sulfide + 4 Fe2+ + 2 L-Methionine + 2 5'-Deoxyadenosine + 2 Oxidized [2Fe-2S] ferredoxin (R12424, EC 2.8.1.8). Catalysed by lipoyl synthase: lipA.

[Heme biosynthesis, plants and bacteria, glutamate => heme (module M00121, partly present)]
(1) L-Glutamate => L-Glutamyl-tRNA(Glu). tRNA(Glu) + L-Glutamate + ATP <=> L-Glutamyl-tRNA(Glu) + Diphosphate + AMP (R05578, EC 6.1.1.17). Catalysed by glutamyl-tRNA synthetase: gltX (EGM51_10790), EGM51_11675.
(2) L-Glutamyl-tRNA(Glu) => (S)-4-Amino-5-oxopentanoate. L-Glutamyl-tRNA(Glu) + NADPH + H+ <=> (S)-4-Amino-5-oxopentanoate + tRNA(Glu) + NADP+ (R04109, EC 1.2.1.70). Catalysed by glutamyl-tRNA reductase: EGM51_18030.
(3) (S)-4-Amino-5-oxopentanoate => 5-Aminolevulinate. 5-Aminolevulinate <=> (S)-4-Amino-5-oxopentanoate (R02272, EC 5.4.3.8). Catalysed by glutamate-1-semialdehyde 2,1-aminomutase: hemL (EGM51_16260).
(4) 5-Aminolevulinate => Porphobilinogen. 2 5-Aminolevulinate <=> Porphobilinogen + 2 H2O (R00036, EC 4.2.1.24). Catalysed by porphobilinogen synthase: hemB (EGM51_16330).
(5) Porphobilinogen => Hydroxymethylbilane. Reaction R00084. No gene is listed for this step.
(6) Hydroxymethylbilane => Uroporphyrinogen III. Hydroxymethylbilane <=> Uroporphyrinogen III + H2O (R03165, EC 4.2.1.75). Catalysed by uroporphyrinogen III methyltransferase / synthase: cobA (EGM51_18025).
(7) Uroporphyrinogen III => Coproporphyrinogen III. Uroporphyrinogen III <=> Coproporphyrinogen III + 4 CO2 (R03197, EC 4.1.1.37). Catalysed by uroporphyrinogen decarboxylase: EGM51_03025, EGM51_04815, EGM51_06195, EGM51_06875, EGM51_09700, EGM51_12925.
(8) Coproporphyrinogen III => Protoporphyrinogen IX. Coproporphyrinogen III + Oxygen <=> Protoporphyrinogen IX + 2 CO2 + 2 H2O (R03220, EC 1.3.3.3). Catalysed by coproporphyrinogen III oxidase: EGM51_03765. Alternatively: Coproporphyrinogen III + 2 S-Adenosyl-L-methionine <=> Protoporphyrinogen IX + 2 CO2 + 2 L-Methionine + 2 5'-Deoxyadenosine (R06895, EC 1.3.98.3). Catalysed by oxygen-independent coproporphyrinogen III oxidase: hemN (EGM51_12930).
(9) Protoporphyrinogen IX => Protoporphyrin. Protoporphyrinogen IX + 3 Oxygen <=> Protoporphyrin + 3 Hydrogen peroxide (R03222, EC 1.3.3.4). Catalysed by protoporphyrinogen/coproporphyrinogen III oxidase: hemG (EGM51_12935). Alternatively: Protoporphyrinogen IX + 3 Quinone <=> Protoporphyrin + 3 Hydroquinone (R09489, EC 1.3.5.3). Catalysed by menaquinone-dependent protoporphyrinogen oxidase: EGM51_09770.
(10) Protoporphyrin => Heme. Protoporphyrin + Fe2+ <=> Heme + 2 H+ (R00310, EC 4.98.1.1). Catalysed by protoporphyrin/coproporphyrin ferrochelatase: EGM51_12940.

[Riboflavin biosynthesis, plants and bacteria, GTP => riboflavin/FMN/FAD (module M00125, partly present)]
(1) GTP => 2,5-Diamino-6-(5-phospho-D-ribosylamino)pyrimidin-4(3H)-one. GTP + 4 H2O <=> Formate + 2,5-Diamino-6-(5-phospho-D-ribosylamino)pyrimidin-4(3H)-one + 2 Orthophosphate (R00425, EC 3.5.4.25). Catalysed by 3,4-dihydroxy 2-butanone 4-phosphate synthase / GTP cyclohydrolase II: EGM51_01975.
(2) 2,5-Diamino-6-(5-phospho-D-ribosylamino)pyrimidin-4(3H)-one => 5-Amino-6-(5'-phosphoribosylamino)uracil. 2,5-Diamino-6-(5-phospho-D-ribosylamino)pyrimidin-4(3H)-one + H2O <=> 5-Amino-6-(5'-phosphoribosylamino)uracil + Ammonia (R03459, EC 3.5.4.26). Catalysed by diaminohydroxyphosphoribosylaminopyrimidine deaminase / 5-amino-6-(5-phosphoribosylamino)uracil reductase: ribD (EGM51_02000).
(3) 5-Amino-6-(5'-phosphoribosylamino)uracil => 5-Amino-6-(5'-phospho-D-ribitylamino)uracil. 5-Amino-6-(5'-phospho-D-ribitylamino)uracil + NADP+ <=> 5-Amino-6-(5'-phosphoribosylamino)uracil + NADPH + H+ (R03458, EC 1.1.1.193). Catalysed by diaminohydroxyphosphoribosylaminopyrimidine deaminase / 5-amino-6-(5-phosphoribosylamino)uracil reductase: ribD.
(4) 5-Amino-6-(5'-phospho-D-ribitylamino)uracil => 5-Amino-6-(1-D-ribitylamino)uracil. Reaction R07280. No gene is listed for this step.
(5) New starting compound: D-Ribulose 5-phosphate => L-3,4-Dihydroxybutan-2-one 4-phosphate. D-Ribulose 5-phosphate <=> L-3,4-Dihydroxybutan-2-one 4-phosphate + Formate (R07281, EC 4.1.99.12). Catalysed by 3,4-dihydroxy 2-butanone 4-phosphate synthase / GTP cyclohydrolase II: EGM51_01975.
(6) 5-Amino-6-(1-D-ribitylamino)uracil + L-3,4-Dihydroxybutan-2-one 4-phosphate => 6,7-Dimethyl-8-(D-ribityl)lumazine. 5-Amino-6-(1-D-ribitylamino)uracil + L-3,4-Dihydroxybutan-2-one 4-phosphate <=> 6,7-Dimethyl-8-(D-ribityl)lumazine + 2 H2O + Orthophosphate (R04457, EC 2.5.1.78). Catalysed by 6,7-dimethyl-8-ribityllumazine synthase: ribH (EGM51_01980).
(7) 6,7-Dimethyl-8-(D-ribityl)lumazine => Riboflavin. 2 6,7-Dimethyl-8-(D-ribityl)lumazine <=> Riboflavin + 5-Amino-6-(1-D-ribitylamino)uracil (R00066, EC 2.5.1.9). Catalysed by riboflavin synthase: EGM51_02005, EGM51_02010.
(8) Riboflavin => FMN. ATP + Riboflavin <=> ADP + FMN (R00549, EC 2.7.1.26). Catalysed by riboflavin kinase / FMN adenylyltransferase: ribF (EGM51_02295).
(9) FMN => FAD. ATP + FMN <=> Diphosphate + FAD (R00161, EC 2.7.7.2). Catalysed by riboflavin kinase / FMN adenylyltransferase: ribF.

[Heme biosynthesis, bacteria, glutamyl-tRNA => coproporphyrin III => heme (module M00926, partly present)]
(1) L-Glutamyl-tRNA(Glu) => (S)-4-Amino-5-oxopentanoate. Reaction R04109 (EGM51_18030), as in step 2 of module M00121.
(2) (S)-4-Amino-5-oxopentanoate => 5-Aminolevulinate. Reaction R02272 (hemL), as in step 3 of module M00121.
(3) 5-Aminolevulinate => Porphobilinogen. Reaction R00036 (hemB), as in step 4 of module M00121.
(4) Porphobilinogen => Hydroxymethylbilane. Reaction R00084. No gene is listed for this step.
(5) Hydroxymethylbilane => Uroporphyrinogen III. Reaction R03165 (cobA), as in step 6 of module M00121.
(6) Uroporphyrinogen III => Coproporphyrinogen III. Reaction R03197 (EGM51_03025, EGM51_04815, EGM51_06195, EGM51_06875, EGM51_09700, EGM51_12925), as in step 7 of module M00121.
(7) Coproporphyrinogen III => Coproporphyrin III. Coproporphyrinogen III + 3 Oxygen <=> Coproporphyrin III + 3 Hydrogen peroxide (R04178, EC 1.3.3.15). Catalysed by protoporphyrinogen/coproporphyrinogen III oxidase: hemG.
(8) Coproporphyrin III => Fe-coproporphyrin III. Fe-coproporphyrin III + 2 H+ <=> Coproporphyrin III + Fe2+ (R11329, EC 4.99.1.9). Catalysed by protoporphyrin/coproporphyrin ferrochelatase: EGM51_12940.
(9) Fe-coproporphyrin III => Heme. Reaction R11522. No gene is listed for this step.

[De novo pyrimidine biosynthesis, glutamine (+ PRPP) => UMP (module M00051, partly present)]
(1) L-Glutamine => Carbamoyl phosphate. 2 ATP + L-Glutamine + HCO3- + H2O <=> 2 ADP + Orthophosphate + L-Glutamate + Carbamoyl phosphate (R00575, EC 6.3.5.5). Catalysed by carbamoyl-phosphate synthase large subunit: carB (EGM51_06035); carbamoyl-phosphate synthase small subunit: carA (EGM51_06025).
(2) Carbamoyl phosphate => N-Carbamoyl-L-aspartate. Carbamoyl phosphate + L-Aspartate <=> Orthophosphate + N-Carbamoyl-L-aspartate (R01397, EC 2.1.3.2). Catalysed by aspartate carbamoyltransferase catalytic subunit: pyrB (EGM51_02540).
(3) N-Carbamoyl-L-aspartate => (S)-Dihydroorotate. (S)-Dihydroorotate + H2O <=> N-Carbamoyl-L-aspartate (R01993, EC 3.5.2.3). Catalysed by dihydroorotase: EGM51_03000.
(4) (S)-Dihydroorotate => Orotate. (S)-Dihydroorotate + NAD+ <=> Orotate + H+ + NADH (R01869, EC 1.3.1.14). Catalysed by dihydroorotate dehydrogenase electron transfer subunit: EGM51_11460; dihydroorotate dehydrogenase (NAD+) catalytic subunit: EGM51_11465.
(5) Orotate + 5-Phospho-alpha-D-ribose 1-diphosphate => Orotidine 5'-phosphate. Orotidine 5'-phosphate + Diphosphate <=> Orotate + 5-Phospho-alpha-D-ribose 1-diphosphate (R01870, EC 2.4.2.10). Catalysed by orotate phosphoribosyltransferase: EGM51_07510.
(6) Orotidine 5'-phosphate => UMP. Orotidine 5'-phosphate <=> UMP + CO2 (R00965, EC 4.1.1.23). Catalysed by orotidine-5'-phosphate decarboxylase: EGM51_05715.

[Pantothenate biosynthesis, valine/L-aspartate => pantothenate (module M00119, partly present)]
(1) L-Valine <=> 3-Methyl-2-oxobutanoic acid. L-Valine + 2-Oxoglutarate <=> 3-Methyl-2-oxobutanoic acid + L-Glutamate (R01214, EC 2.6.1.42). Catalysed by branched-chain amino acid aminotransferase: ilvE (EGM51_05110).
(2) 3-Methyl-2-oxobutanoic acid => 2-Dehydropantoate. Reaction R01226. No gene is listed for this step.
(3) 2-Dehydropantoate => (R)-Pantoate. (R)-Pantoate + NADP+ <=> 2-Dehydropantoate + NADPH + H+ (R02472, EC 1.1.1.169). Catalysed by 2-dehydropantoate 2-reductase: EGM51_09530.
(4) New starting compound: L-Aspartate => beta-Alanine. L-Aspartate <=> beta-Alanine + CO2 (R00489, EC 4.1.1.11). Catalysed by aspartate 1-decarboxylase: EGM51_06900.
(5) (R)-Pantoate + beta-Alanine => Pantothenate. ATP + (R)-Pantoate + beta-Alanine <=> AMP + Diphosphate + Pantothenate (R02473, EC 6.3.2.1). Catalysed by pantoate--beta-alanine ligase: EGM51_02370.

[Pyridoxal phosphate biosynthesis, erythrose-4P => pyridoxal-P (module M00124, partly present)]
(1) D-Erythrose 4-phosphate <=> 4-Phospho-D-erythronate. Reaction R01825. No gene is listed for this step.
(2) 4-Phospho-D-erythronate <=> 2-Oxo-3-hydroxy-4-phosphobutanoate. 4-Phospho-D-erythronate + NAD+ <=> 2-Oxo-3-hydroxy-4-phosphobutanoate + NADH + H+ (R04210, EC 1.1.1.290). Catalysed by erythronate-4-phosphate dehydrogenase: EGM51_10945.
(3) 2-Oxo-3-hydroxy-4-phosphobutanoate <=> O-Phospho-4-hydroxy-L-threonine. O-Phospho-4-hydroxy-L-threonine + 2-Oxoglutarate <=> 2-Oxo-3-hydroxy-4-phosphobutanoate + L-Glutamate (R05085, EC 2.6.1.52). Catalysed by phosphoserine aminotransferase: serC (EGM51_17655).
(4) O-Phospho-4-hydroxy-L-threonine => 2-Amino-3-oxo-4-phosphonooxybutyrate. Reaction R05681. No gene is listed for this step.
(5) 2-Amino-3-oxo-4-phosphonooxybutyrate => 3-Amino-2-oxopropyl phosphate. Reaction R07406. No gene is listed for this step.
(6) 3-Amino-2-oxopropyl phosphate => Pyridoxine phosphate. 3-Amino-2-oxopropyl phosphate + 1-Deoxy-D-xylulose 5-phosphate <=> Pyridoxine phosphate + Orthophosphate + 2 H2O (R05838, EC 2.6.99.2). Catalysed by pyridoxine 5-phosphate synthase: EGM51_16765.
(7) Pyridoxine phosphate => Pyridoxal phosphate. Pyridoxine phosphate + Oxygen <=> Hydrogen peroxide + Pyridoxal phosphate (R00278, EC 1.4.3.5). Catalysed by pyridoxamine 5'-phosphate oxidase: pdxH (EGM51_12765).

[Menaquinone biosynthesis, modified futalosine pathway (module M00931, partly present)]
(1) Chorismate => 3-[(1-Carboxyvinyl)oxy]benzoate. Chorismate <=> 3-[(1-Carboxyvinyl)oxy]benzoate + H2O (R10666, EC 4.2.1.151). Catalysed by chorismate dehydratase: EGM51_09615.
(2) 3-[(1-Carboxyvinyl)oxy]benzoate => 6-Amino-6-deoxyfutalosine. S-Adenosyl-L-methionine + 3-[(1-Carboxyvinyl)oxy]benzoate + H2O <=> 6-Amino-6-deoxyfutalosine + L-Methionine + HCO3- (R10667, EC 2.5.1.120). Catalysed by aminodeoxyfutalosine synthase: mqnC (EGM51_03005).
(3) 6-Amino-6-deoxyfutalosine => Dehypoxanthine futalosine. Reaction R10668. No gene is listed for this step.
(4) Dehypoxanthine futalosine => Cyclic dehypoxanthine futalosine. Dehypoxanthine futalosine + S-Adenosyl-L-methionine <=> Cyclic dehypoxanthine futalosine + 5'-Deoxyadenosine + L-Methionine (R08588, EC 1.21.98.1). Catalysed by cyclic dehypoxanthinyl futalosine synthase: mqnC.
(5) Cyclic dehypoxanthine futalosine => 1,4-Dihydroxy-6-naphthoate. Cyclic dehypoxanthine futalosine <=> 1,4-Dihydroxy-6-naphthoate + Glycerone (R08589, EC 4.1.99.29). Catalysed by 5,8-dihydroxy-2-naphthoate synthase: EGM51_09635.

[Adenine ribonucleotide biosynthesis, IMP => ADP,ATP (module M00049, partly present)]
(1) IMP => N6-(1,2-Dicarboxyethyl)-AMP. GTP + IMP + L-Aspartate <=> GDP + Orthophosphate + N6-(1,2-Dicarboxyethyl)-AMP (R01135, EC 6.3.4.4). Catalysed by adenylosuccinate synthase: EGM51_02285.
(2) N6-(1,2-Dicarboxyethyl)-AMP => AMP. N6-(1,2-Dicarboxyethyl)-AMP <=> Fumarate + AMP (R01083, EC 4.3.2.2). Catalysed by adenylosuccinate lyase: EGM51_11075.
(3) AMP => ADP. ATP + AMP <=> 2 ADP (R00127, EC 2.7.4.3). Catalysed by adenylate kinase: EGM51_10335, EGM51_16485.
(4) ADP => ATP. Reaction R00331. No gene is listed for this step.

[Pyrimidine ribonucleotide biosynthesis, UMP => UDP/UTP,CDP/CTP (module M00052, partly present)]
(1) UMP <=> UDP. ATP + UMP <=> ADP + UDP (R00158, EC 2.7.4.22). Catalysed by uridylate kinase: EGM51_06560.
(2) UDP <=> UTP. Reaction R00156. No gene is listed for this step.
(3) UTP => CTP. ATP + UTP + Ammonia <=> ADP + Orthophosphate + CTP (R00571, EC 6.3.4.2). Catalysed by CTP synthase: EGM51_09085. Alternatively: ATP + UTP + L-Glutamine + H2O <=> ADP + Orthophosphate + CTP + L-Glutamate (R00573, EC 6.3.4.2). Catalysed by CTP synthase: EGM51_09085.
(4) CTP <=> CDP. Reaction R00570. No gene is listed for this step.

[Further reactions]
  Uroporphyrinogen III => Precorrin 2. 2 S-Adenosyl-L-methionine + Uroporphyrinogen III <=> 2 S-Adenosyl-L-homocysteine + Precorrin 2 (R03194, EC 2.1.1.107). Catalysed by uroporphyrinogen III methyltransferase / synthase: cobA.
  Demethylmenaquinol => Menaquinol. Demethylmenaquinol + S-Adenosyl-L-methionine <=> Menaquinol + S-Adenosyl-L-homocysteine (R09736, EC 2.1.1.163). Catalysed by demethylmenaquinone methyltransferase / 2-methoxy-6-polyprenyl-1,4-benzoquinol methylase: ubiE (EGM51_09620).
  4-Hydroxybenzoate + all-trans-Polyprenyl diphosphate => 4-Hydroxy-3-polyprenylbenzoate. all-trans-Polyprenyl diphosphate + 4-Hydroxybenzoate <=> 4-Hydroxy-3-polyprenylbenzoate + Diphosphate (R05000, EC 2.5.1.39). Catalysed by 4-hydroxybenzoate polyprenyltransferase: EGM51_09630.
  4-Hydroxy-3-polyprenylbenzoate => 2-Polyprenylphenol. 2-Polyprenylphenol + CO2 <=> 4-Hydroxy-3-polyprenylbenzoate (R04985, EC 4.1.1.98). Catalysed by 4-hydroxy-3-polyprenylbenzoate decarboxylase: EGM51_15805; flavin prenyltransferase: EGM51_09625.
  2-Methoxy-6-all-trans-polyprenyl-1,4-benzoquinol => 5-Methoxy-2-methyl-3-(all-trans-polyprenyl)benzene-1,4-diol. S-Adenosyl-L-methionine + 2-Methoxy-6-all-trans-polyprenyl-1,4-benzoquinol <=> S-Adenosyl-L-homocysteine + 5-Methoxy-2-methyl-3-(all-trans-polyprenyl)benzene-1,4-diol (R09737, EC 2.1.1.201). Catalysed by demethylmenaquinone methyltransferase / 2-methoxy-6-polyprenyl-1,4-benzoquinol methylase: ubiE.
  Cob(II)yrinate a,c diamide => Adenosyl cobyrinate a,c diamide. 2 ATP + 2 Cob(II)yrinate a,c diamide + [Reduced NADPH---hemoprotein reductase] <=> 2 Triphosphate + 2 Adenosyl cobyrinate a,c diamide + [Oxidized NADPH---hemoprotein reductase] (R12184, EC 2.5.1.17). Catalysed by cob(I)alamin adenosyltransferase: EGM51_02605.
  Adenosyl cobyrinate a,c diamide => Adenosyl cobyrinate hexaamide. Adenosyl cobyrinate a,c diamide + 4 L-Glutamine + 4 ATP + 4 H2O <=> Adenosyl cobyrinate hexaamide + 4 L-Glutamate + 4 Orthophosphate + 4 ADP (R05225, EC 6.3.5.10). Catalysed by adenosylcobyric acid synthase: EGM51_10250.
  D-Fructose 6-phosphate => D-Mannose 6-phosphate. D-Mannose 6-phosphate <=> D-Fructose 6-phosphate (R00772, EC 5.3.1.8). Catalysed by mannose-6-phosphate isomerase: EGM51_01960.
  GDP-mannose <=> GDP-L-galactose (R00889, EC 5.1.3.18). Catalysed by GDP-D-mannose 3', 5'-epimerase: EGM51_07930.
  UDP-glucose => UDP-glucuronate. UDP-glucose + H2O + 2 NAD+ <=> UDP-glucuronate + 2 NADH + 2 H+ (R00286, EC 1.1.1.22). Catalysed by UDPglucose 6-dehydrogenase: EGM51_00020.
  D-Glucuronate => L-Gulonate. L-Gulonate + NADP+ <=> D-Glucuronate + NADPH + H+ (R01481, EC 1.1.1.2). Catalysed by alcohol dehydrogenase (NADP+): EGM51_07885.
  Thiamin monophosphate => Thiamine. Thiamin monophosphate + H2O <=> Thiamine + Orthophosphate (R02135, EC 3.1.3.1). Catalysed by alkaline phosphatase: EGM51_01445, EGM51_11535.
  8-Amino-7-(carboxyamino)nonanoate => Dethiobiotin. 8-Amino-7-(carboxyamino)nonanoate + ATP <=> Dethiobiotin + ADP + Orthophosphate (R12934, EC 6.3.3.3). Catalysed by dethiobiotin synthetase: bioD.
  Chorismate => 4-Amino-4-deoxychorismate. Chorismate + L-Glutamine <=> 4-Amino-4-deoxychorismate + L-Glutamate (R01716, EC 2.6.1.85). Catalysed by para-aminobenzoate synthetase / 4-amino-4-deoxychorismate lyase: pabB (EGM51_09345).
  4-Amino-4-deoxychorismate => 4-Aminobenzoate. 4-Amino-4-deoxychorismate <=> 4-Aminobenzoate + Pyruvate (R05553, EC 4.1.3.38). Catalysed by para-aminobenzoate synthetase / 4-amino-4-deoxychorismate lyase: pabB; 4-amino-4-deoxychorismate lyase: EGM51_04285.
  GTP => 7,8-Dihydroneopterin 3'-triphosphate. GTP + H2O <=> 7,8-Dihydroneopterin 3'-triphosphate + Formate (R00424, EC 3.5.4.16). Catalysed by GTP cyclohydrolase IA: folE.
  7,8-Dihydroneopterin 3'-triphosphate => 6-Pyruvoyltetrahydropterin. 7,8-Dihydroneopterin 3'-triphosphate <=> 6-Pyruvoyltetrahydropterin + Triphosphate (R04286, EC 4.2.3.12). Catalysed by 6-pyruvoyltetrahydropterin/6-carboxytetrahydropterin synthase: queD (EGM51_02575).
  4-Methyl-5-(2-phosphooxyethyl)thiazole + 4-Amino-5-hydroxymethyl-2-methylpyrimidine diphosphate => Thiamin monophosphate. 4-Amino-5-hydroxymethyl-2-methylpyrimidine diphosphate + 4-Methyl-5-(2-phosphooxyethyl)thiazole <=> Diphosphate + Thiamin monophosphate (R03223, EC 2.5.1.3). Catalysed by thiamine-phosphate pyrophosphorylase: thiE.
  NAD+ => NADP+. ATP + NAD+ <=> ADP + NADP+ (R00104, EC 2.7.1.23). Catalysed by NAD+ kinase: EGM51_11175.
  6-Hydroxymethyl-7,8-dihydropterin diphosphate => N-[(7,8-Dihydropterin-6-yl)methyl]-4-(beta-D-ribofuranosyl)aniline 5'-phosphate. 6-Hydroxymethyl-7,8-dihydropterin diphosphate + 4-(beta-D-Ribofuranosyl)aniline 5'-phosphate <=> N-[(7,8-Dihydropterin-6-yl)methyl]-4-(beta-D-ribofuranosyl)aniline 5'-phosphate + Diphosphate (R10339, EC 2.5.1.105). Catalysed by 7,8-dihydropterin-6-yl-methyl-4-(beta-D-ribofuranosyl)aminobenzene 5'-phosphate synthase: EGM51_14120.
  Dihydrofolate <=> Folate. Dihydrofolate + NAD+ <=> Folate + NADH + H+ (R02235, EC 1.5.1.3). Catalysed by dihydrofolate reductase: EGM51_14185.
  Folate => Tetrahydrofolate. Tetrahydrofolate + 2 NAD+ <=> Folate + 2 NADH + 2 H+ (R00937, EC 1.5.1.3). Catalysed by dihydrofolate reductase: EGM51_14185.
  Tetrahydrofolate <=> THF-L-glutamate. ATP + Tetrahydrofolate + L-Glutamate <=> ADP + Orthophosphate + THF-L-glutamate (R00942, EC 6.3.2.17). Catalysed by dihydrofolate synthase / folylpolyglutamate synthase: EGM51_12585.
  Folate => Tetrahydrofolate. Tetrahydrofolate + 2 NADP+ <=> Folate + 2 NADPH + 2 H+ (R00940, EC 1.5.1.3). Catalysed by dihydrofolate reductase: EGM51_14185.
  Dihydrofolate <=> Folate. Dihydrofolate + NADP+ <=> Folate + NADPH + H+ (R02236, EC 1.5.1.3). Catalysed by dihydrofolate reductase: EGM51_14185.
  UDP-glucuronate <=> UDP-D-galacturonate (R01385, EC 5.1.3.6). Catalysed by UDP-glucuronate 4-epimerase: EGM51_00530.
  4-Amino-5-hydroxymethyl-2-methylpyrimidine => 4-Amino-2-methyl-5-(phosphooxymethyl)pyrimidine. ATP + 4-Amino-5-hydroxymethyl-2-methylpyrimidine <=> ADP + 4-Amino-2-methyl-5-(phosphooxymethyl)pyrimidine (R03471, EC 2.7.1.49). Catalysed by hydroxymethylpyrimidine/phosphomethylpyrimidine kinase: thiD.
  5-(2-Hydroxyethyl)-4-methylthiazole => 4-Methyl-5-(2-phosphooxyethyl)thiazole. ATP + 5-(2-Hydroxyethyl)-4-methylthiazole <=> ADP + 4-Methyl-5-(2-phosphooxyethyl)thiazole (R04448, EC 2.7.1.50). Catalysed by hydroxyethylthiazole kinase: EGM51_09485.
  Enzyme N6-(dihydrolipoyl)lysine <=> Enzyme N6-(lipoyl)lysine. Enzyme N6-(dihydrolipoyl)lysine + NAD+ <=> Enzyme N6-(lipoyl)lysine + NADH + H+ (R07618, EC 1.8.1.4). Catalysed by dihydrolipoyl dehydrogenase: lpdA (EGM51_09055).
  L-Methionine => S-Adenosyl-L-methionine. Orthophosphate + Diphosphate + S-Adenosyl-L-methionine <=> ATP + L-Methionine + H2O (R00177, EC 2.5.1.6). Catalysed by S-adenosylmethionine synthetase: EGM51_06055, EGM51_07195.
  Cob(I)alamin => Cobamide coenzyme. ATP + Cob(I)alamin <=> Triphosphate + Cobamide coenzyme (R01492, EC 2.5.1.17). Catalysed by cob(I)alamin adenosyltransferase: EGM51_02605.
  L-Cysteine => [Enzyme]-S-sulfanylcysteine. [Enzyme]-cysteine + L-Cysteine <=> [Enzyme]-S-sulfanylcysteine + L-Alanine (R07460, EC 2.8.1.7). Catalysed by cysteine desulfurase: EGM51_04370, nifS (EGM51_06510).
  Octanoic acid => [Lipoyl-carrier protein E2]-N6-octanoyl-L-lysine. ATP + Octanoic acid + Lipoyl-carrier protein E2 <=> [Lipoyl-carrier protein E2]-N6-octanoyl-L-lysine + AMP + Diphosphate (R12429, EC 6.3.1.20). Catalysed by lipoate---protein ligase: EGM51_17665.
  7,8-Dihydrobiopterin => Tetrahydrobiopterin. Tetrahydrobiopterin + NADP+ <=> 7,8-Dihydrobiopterin + NADPH + H+ (R11765, EC 1.5.1.3). Catalysed by dihydrofolate reductase: EGM51_14185.
  THF-polyglutamate <=> THF-polyglutamate. ATP + THF-polyglutamate(n) + L-Glutamate <=> ADP + Orthophosphate + THF-polyglutamate(n+1) (R04241, EC 6.3.2.17). Catalysed by dihydrofolate synthase / folylpolyglutamate synthase: EGM51_12585.

[Modules complete in this genome]
  Tetrahydrofolate biosynthesis, GTP => THF (M00126)
  Thiamine biosynthesis, prokaryotes, AIR (+ DXP/tyrosine) => TMP/TPP (M00127)
  C1-unit interconversion, eukaryotes (M00141)
  NAD biosynthesis, aspartate => quinolinate => NAD (M00115)
  Coenzyme A biosynthesis, pantothenate => CoA (M00120)
  Biotin biosynthesis, pimeloyl-ACP/CoA => biotin (M00123)
  Pimeloyl-ACP biosynthesis, BioC-BioH pathway, malonyl-ACP => pimeloyl-ACP (M00572)
  Lipoic acid biosynthesis, plants and bacteria, octanoyl-ACP => dihydrolipoyl-E2/H (M00881)
